Cardiolipin Biosynthesis CL(i-16:0/a-17:0/i-22:0/i-24:0) (PW578821)

Organism: Bos taurus
Category: Metabolic
Propagated by homology from PW375150

Summary:
Cardiolipin (CL) is an important component of the inner mitochondrial membrane where it constitutes about 20% of the total lipid composition. It is essential for the optimal function of numerous enzymes that are involved in mitochondrial energy metabolism (Wikipedia). Cardiolipin biosynthesis occurs mainly in the mitochondria, but there also exists an alternative synthesis route for CDP-diacylglycerol that takes place in the endoplasmic reticulum. This second route may supplement this pathway. All membrane-localized enzymes are coloured dark green in the image. First, dihydroxyacetone phosphate (or glycerone phosphate) from glycolysis is used by the cytosolic enzyme glycerol-3-phosphate dehydrogenase [NAD(+)] to synthesize sn-glycerol 3-phosphate. Second, the mitochondrial outer membrane enzyme glycerol-3-phosphate acyltransferase esterifies an acyl-group to the sn-1 position of sn-glycerol 3-phosphate to form 1-acyl-sn-glycerol 3-phosphate (lysophosphatidic acid or LPA). Third, the enzyme 1-acyl-sn-glycerol-3-phosphate acyltransferase converts LPA into phosphatidic acid (PA or 1,2-diacyl-sn-glycerol 3-phosphate) by esterifying an acyl-group to the sn-2 position of the glycerol backbone. PA is then transferred to the inner mitochondrial membrane to continue cardiolipin synthesis. Fourth, magnesium-dependent phosphatidate cytidylyltransferase catalyzes the conversion of PA into CDP-diacylglycerol. Fifth, CDP-diacylglycerol--glycerol-3-phosphate 3-phosphatidyltransferase synthesizes phosphatidylglycerophosphate (PGP). Sixth, phosphatidylglycerophosphatase and protein-tyrosine phosphatase dephosphorylates PGP to form phosphatidylglycerol (PG). Last, cardiolipin synthase catalyzes the synthesis of cardiolipin by transferring a phosphatidyl group from a second CDP-diacylglycerol to PG. It requires a divalent metal cation cofactor.

Reactions among these elements:
1. Dihydroxyacetone phosphate + NADH => Glycerol 3-phosphate + NAD; catalysed by Glycerol-3-phosphate dehydrogenase [NAD(+)], cytoplasmic (GPD1)

Proteins:
Glycerol-3-phosphate dehydrogenase [NAD(+)], cytoplasmic (GPD1, Q5EA88); Glycerol-3-phosphate dehydrogenase [NAD(+)], cytoplasmic (GPD1, Q2HJE6); Phosphatidate cytidylyltransferase 2 (CDS2, A0JNC1); CDP-diacylglycerol--glycerol-3-phosphate 3-phosphatidyltransferase, mitochondrial (PGS1, Q2KJ28); Glycerol-3-phosphate acyltransferase; 1-Acyl-sn-glycerol-3-phosphate acyltransferase epsilon; Phosphatidylglycerophosphatase and protein-tyrosine phosphatase 1; Cardiolipin synthase

Genes in the diagram:
GPAM, AGPAT4, PTPMT1, CRLS1

Metabolites:
Anteisoheptadecanoyl-CoA; CDP-DG(i-16:0/a-17:0); CDP-DG(i-22:0/i-24:0); Coenzyme A; Cytidine monophosphate; Cytidine triphosphate; Dihydroxyacetone phosphate; Glycerol 3-phosphate; Hydrogen Ion; Isohexadecanoyl-CoA; NAD; NADH; PG(16:0/16:0); Phosphate; Pyrophosphate; Water